One subsystem of L_lactis_NZ9000 (DriesClose/Validation-PaRMMoSaHN), a genome-scale metabolic model of an organism or community that the file does not name: 5 reactions and 2 genes.

- NAD + Quinate <-> H+ + NADH + 5-Dehydroquinate in the cytosol. L-quinate:NAD+ 3-oxidoreductase (EC 1.1.1.282), encoded by KDHFCO_10035. KEGG R01872; MetaNetX MNXR103398.
- 5-Dehydroquinate -> H2O + 3-Dehydroshikimate in the cytosol. 3-Dehydroquinate hydro-lyase (EC 4.2.1.10), encoded by KDHFCO_04120. KEGG R03084; MetaNetX MNXR97449.
- NADP + Shikimate <-> H+ + NADPH + 3-Dehydroshikimate in the cytosol. Shikimate:NADP+ 3-oxidoreductase (EC 1.1.1.25), encoded by KDHFCO_10035. KEGG R02413; MetaNetX MNXR104378.
- NAD + Shikimate <-> H+ + NADH + 3-Dehydroshikimate in the cytosol. shikimate:NAD+ 3-oxidoreductase (EC 1.1.1.282), encoded by KDHFCO_10035. KEGG R06847; MetaNetX MNXR110586.
- NADP + Quinate <-> H+ + NADPH + 5-Dehydroquinate in the cytosol. L-quinate:NADP+ 3-oxidoreductase (EC 1.1.1.282), encoded by KDHFCO_10035. KEGG R06846; MetaNetX MNXR110585.

Subsystem: quinate degradation II